Oxidative phosphorylation in an organism or community that the file does not name
Subsystem of 5_Hermetia_illucens_01 (BigDataInSilicoBiologyGroup/Hermetia_illucens_metabolic_model), a genome-scale metabolic model of an organism or community that the file does not name. It holds 3 reactions and 3 genes.

- 4 ferrocytochrome c [mitochondrion] + 8 H+ (mito) [mitochondrion] + O2 [mitochondrion] -> 4 Ferricytochrome c [mitochondrion] + 2 H2O (mito) [mitochondrion] + 4 H+ [cytosol]. ferrocytochrome c oxidase, encoded by YP_009390185.1 or YP_009390186.1 or YP_009390189.1.
- 5 H+ (mito) [mitochondrion] + NADH [mitochondrion] + Ubiquinone [mitochondrion] <-> 4 H+ [cytosol] + NAD+ [mitochondrion] + Ubiquinol [mitochondrion]. NADH:ubiquinone reductase (H+-translocating), no gene assigned.
- 2 Ferricytochrome c [cytosol] + Ubiquinol [mitochondrion] <-> 2 ferrocytochrome c [cytosol] + 2 H+ [cytosol] + Ubiquinone [mitochondrion]. Ubiquinol:ferricytochrome-c oxidoreductase, no gene assigned. Brenda: rev (Saccharomyces cerevisiae) // BioCyc: rev